Citric Acid Cycle in an organism or community that the file does not name
Subsystem of SRR9274659.asm1 (Gibbons-Lab/2021_microbiome_course_data), a genome-scale metabolic model of an organism or community that the file does not name. It holds 14 reactions and 14 genes.
The model file names no subsystems; reactions are grouped by the subsystem or pathway that their identifiers have in BiGG, VMH, KEGG or MetaCyc, so a group may be only a fragment of its pathway.

1. FRD, EC 1.3.5.1
   FADH2 + Fumarate -> FAD + Succinate  (cytosol)
   Genes: k141_14_41
   Rhea 30343, 30344; KEGG R00408; MetaNetX MNXR99636

2. Succinyl-CoA synthetase (ADP-forming), EC 6.2.1.5
   ATP + CoA + Succinate <-> ADP + Phosphate + Succinyl-CoA  (cytosol)
   Genes: k141_14_22
   Rhea 17661, 17662; KEGG R00405; MetaNetX MNXR104635

3. Fumarate reductase
   Fumarate + Menaquinol 8 -> Menaquinone 8 + Succinate  (cytosol)
   Genes: k141_14_41
   Rhea 29215, 29216; MetaNetX MNXR99637

4. Fumarate reductase, EC 1.3.99.1
   2-Demethylmenaquinol 8 + Fumarate -> 2-Demethylmenaquinone 8 + Succinate  (cytosol)
   Genes: k141_14_41
   MetaNetX MNXR99639

5. Fumarase, EC 4.2.1.2
   Fumarate + H2O <-> L-Malate  (cytosol)
   Genes: k141_10_45
   Rhea 12460, 12461; KEGG R01082; MetaNetX MNXR99705

6. Malate dehydrogenase, EC 1.1.1.299, 1.1.1.37
   L-Malate + NAD+ <-> H+ + NADH + Oxaloacetate  (cytosol)
   Genes: k141_38_171
   Rhea 21432, 21433; KEGG R00342; MetaNetX MNXR101439

7. Citrate synthase, EC 2.3.3.1, 2.3.3.16, 2.3.3.3
   Acetyl-CoA + H2O + Oxaloacetate -> Citrate + CoA + H+  (cytosol)
   Genes: k141_44_74
   Rhea 16845, 16846; KEGG R00351; MetaNetX MNXR96920

8. Aconitate hydratase, EC 4.2.1.3
   Citrate <-> Isocitrate  (cytosol)
   Genes: k141_44_76 or (k141_6_55 and k141_6_56)
   Rhea 10336, 10337; KEGG R01324; MetaNetX MNXR95384

9. Aconitase (half-reaction B, Isocitrate hydro-lyase), EC 4.2.1.3
   Cis-Aconitate + H2O <-> Isocitrate  (cytosol)
   Genes: k141_44_76
   Rhea 22144, 22145; KEGG R01900; MetaNetX MNXR95387

10. Isocitrate dehydrogenase (NADP), EC 1.1.1.42
   Isocitrate + NADP+ <-> 2-Oxoglutarate + CO2 + NADPH  (cytosol)
   Genes: k141_44_75
   Rhea 19629, 19630; KEGG R00267; MetaNetX MNXR100781

11. 2-Oxogluterate dehydrogenase, EC 1.2.1.52, 1.2.4.2, 1.8.1.4, 2.3.1.61
   2-Oxoglutarate + CoA + NAD+ -> CO2 + NADH + Succinyl-CoA  (cytosol)
   Genes: k141_14_30 or k141_24_430
   Rhea 27786, 27787; KEGG R08549; MetaNetX MNXR95655

12. MNXR84838
   2-Oxoglutarate + CoA + 2 Oxidized ferredoxin -> CO2 + 2 Reduced ferredoxin + H+ + Succinyl-CoA  (cytosol)
   Genes: k141_17_162 and k141_17_163

13. Aconitase (half-reaction A, Citrate hydro-lyase), EC 4.2.1.3
   Citrate <-> Cis-Aconitate + H2O  (cytosol)
   Genes: k141_44_76
   Rhea 10228, 10229; KEGG R01325; MetaNetX MNXR95386

14. Succinate dehydrogenase, EC 1.3.5.1
   FADH2 + Fumarate -> FAD + Succinate  (cytosol)
   Genes: k141_14_41 or k141_17_89
   Rhea 30343, 30344; KEGG R00408; MetaNetX MNXR99636

Genes: k141_44_76, k141_6_55, k141_6_56, k141_14_30, k141_24_430, k141_44_74, k141_14_41, k141_10_45, k141_44_75, k141_17_162, k141_17_163, k141_38_171, k141_17_89, k141_14_22